Tetrahydrobiopterin in Mus musculus
Subsystem of RAW264_7_v2 (chebaleksandr/MACROPHAGE_BI_2018), a genome-scale metabolic model of Mus musculus. It holds 3 reactions and 2 genes.

reaction | equation | compartment | EC | gene rule | PMID
Tetrahydrobiopterin-4a-carbinolamine dehydratase | Tetrahydrobiopterin-4a-carbinolamine -> 6;7-Dihydrobiopterin + H2O | cytoplasm | - | (Pcbd1) or (Pcbd1) | -
6,7-dihydropteridine reductase | 6;7-Dihydrobiopterin + H+ + NADH -> NAD+ + Tetrahydrobiopterin | cytoplasm | 1.5.1.34 | Qdpr | -
6,7-dihydropteridine reduction | 5-Methyltetrahydrofolate + 6;7-Dihydrobiopterin -> H+ + 5;10-Methylenetetrahydrofolate + Tetrahydrobiopterin | cytoplasm | - | - | -